AGORA2 Escherichia coli O104 H4 str 11 02913: Fatty acid biosynthesis
Organism: Escherichia coli O104 H4 str 11 02913
3 reactions and 2 genes.

- 3-Hydroxy-OPC4-CoA + Nicotinamide adenine dinucleotide <-> 3-Oxo-OPC4-CoA + proton + Nicotinamide adenine dinucleotide - reduced in the cytosol. 3-Hydroxy-OPC4-CoA :NAD+ Oxidoreductase, encoded by BAE57_RS08700 or BAE57_RS25735.
- 3-Hydroxy-OPC6-CoA + Nicotinamide adenine dinucleotide <-> 3-Oxo-OPC6-CoA + proton + Nicotinamide adenine dinucleotide - reduced in the cytosol. 3-Hydroxy-OPC6-CoA:NAD+ Oxidoreductase, encoded by BAE57_RS08700 or BAE57_RS25735.
- 3-Hydroxy-OPC8-CoA + Nicotinamide adenine dinucleotide <-> 3-Oxo-OPC8-CoA + proton + Nicotinamide adenine dinucleotide - reduced in the cytosol. 3-Hydroxy-OPC8-CoA:NAD+ Oxidoreductase, encoded by BAE57_RS25735 or BAE57_RS08700.

Genes: BAE57_RS08700, BAE57_RS25735